output_orthofinder_from_HS (PaulineGHG/aucomana): TCA cycle III (animals)
Organism: an organism or community that the file does not name
8 reactions and 18 genes.

reaction | equation | compartment | EC | gene rule | PMID
2-oxoglutarate dehydrogenase complex | 2-oxoglutarate + CoA + NAD+ => succinyl-CoA + CO2 + NADH | cytosol | - | (SF0113) or (SF0570) | -
succinate-CoA ligase | succinate + CoA + ATP <=> succinyl-CoA + ADP + phosphate | cytosol | - | (SF0569) or (SF0568) | -
fumarate hydratase | (S)-malate <=> H2O + fumarate | cytosol | - | (SF4101) or (SF1634) or (SF1635) | -
malate dehydrogenase (oxaloacetate-decarboxylating) | (S)-malate + NAD+ <=> oxaloacetate + NADH + H+ | cytosol | - | (SF3276) or (SF0751) or (SF1746) | -
citrate (Si)-synthase | acetyl-CoA + H2O + oxaloacetate => citrate + CoA + H+ | cytosol | - | SF0577 | -
aconitate hydratase 1 | citrate <=> cis-aconitate + H2O | cytosol | - | (SF1280) or (SF0115) | -
cis-aconitate hydratase | cis-aconitate + H2O <=> D-threo-isocitrate | cytosol | - | (SF1280) or (SF0115) | -
fumarate reductase, iron-sulfur protein | a ubiquinone + succinate => an ubiquinol + fumarate | cytosol | - | (SF4311) or (SF0574) or (SF0573) or (SF4312) or (SF0576) | -